One subsystem of EMBL GEMs Faecalitalea cylindroides T2 87, a genome-scale metabolic model of Faecalitalea cylindroides T2 87: 65 reactions and 27 genes.
The model file names no subsystems; reactions are grouped by the subsystem or pathway that their identifiers have in BiGG, VMH, KEGG or MetaCyc, so a group may be only a fragment of its pathway.

- Adenosine + H+ + H2O -> Inosine + Ammonium in the cytosol. Adenosine deaminase (EC 3.5.4.4), no gene assigned.
- Inosine + Phosphate <-> Hypoxanthine + Alpha-D-Ribose 1-phosphate in the cytosol. Purine-nucleoside phosphorylase (Inosine) (EC 2.4.2.15), encoded by WP_015535653.1.
- H2O + Hypoxanthine + NAD+ -> H+ + NADH + Xanthine in the cytosol. Hypoxanthine dehydrogenase (EC 1.17.1.4), encoded by WP_015535326.1.
- Phosphate + Xanthosine <-> Alpha-D-Ribose 1-phosphate + Xanthine in the cytosol. Purine-nucleoside phosphorylase (Xanthosine) (EC 2.4.2.1), encoded by WP_015535653.1.
- Adenosine + Phosphate <-> Adenine + Alpha-D-Ribose 1-phosphate in the cytosol. Purine-nucleoside phosphorylase (Adenosine) (EC 2.4.2.1), encoded by WP_015535653.1.
- Adenine + H+ + H2O -> Hypoxanthine + Ammonium in the cytosol. Adenine deaminase (EC 3.5.4.2), encoded by WP_015536307.1.
- Hypoxanthine + 5-Phospho-alpha-D-ribose 1-diphosphate -> IMP + Diphosphate in the cytosol. Hypoxanthine phosphoribosyltransferase (Hypoxanthine) (EC 2.4.2.8), encoded by WP_035401697.1.
- Deoxyinosine + Phosphate <-> 2-Deoxy-D-ribose 1-phosphate + Hypoxanthine in the cytosol. Purine-nucleoside phosphorylase (Deoxyinosine) (EC 2.4.2.4), encoded by WP_015535653.1.
- Deoxyuridine + Phosphate <-> 2-Deoxy-D-ribose 1-phosphate + Uracil in the cytosol. Deoxyuridine phosphorylase (EC 2.4.2.4), encoded by WP_015535653.1.
- Deoxyadenosine + Phosphate <-> 2-Deoxy-D-ribose 1-phosphate + Adenine in the cytosol. Purine-nucleoside phosphorylase (Deoxyadenosine) (EC 2.4.2.1), encoded by WP_015535653.1.
- Deoxyguanosine + Phosphate <-> 2-Deoxy-D-ribose 1-phosphate + Guanine in the cytosol. Purine-nucleoside phosphorylase (Deoxyguanosine) (EC 2.4.2.4), encoded by WP_015535653.1.
- Guanine + 5-Phospho-alpha-D-ribose 1-diphosphate -> GMP + Diphosphate in the cytosol. Guanine phosphoribosyltransferase (EC 2.4.2.8), encoded by WP_015536127.1 or WP_035401697.1.
- ATP + GMP <-> ADP + GDP in the cytosol. Guanylate kinase (GMP:ATP) (EC 2.7.4.8), no gene assigned.
- Guanosine + Phosphate <-> Guanine + Alpha-D-Ribose 1-phosphate in the cytosol. Purine-nucleoside phosphorylase (Guanosine) (EC 2.4.2.15), encoded by WP_015535653.1.
- Phosphate + Uridine <-> Alpha-D-Ribose 1-phosphate + Uracil in the cytosol. Pyrimidine-nucleoside phosphorylase (uracil) (EC 2.4.2.3), no gene assigned.
- 5-Phospho-alpha-D-ribose 1-diphosphate + Uracil -> Diphosphate + UMP in the cytosol. Uracil phosphoribosyltransferase (EC 2.4.2.9), encoded by upp [WP_015535298_1].
- H2O + UMP -> Phosphate + Uridine in the cytosol. 5'-nucleotidase (UMP) (EC 3.1.3.5), encoded by PND65_RS05100 [WP_015535289_1].
- ATP + Uridine -> ADP + H+ + UMP in the cytosol. Uridine kinase  ATPUridine (EC 2.7.1.48), encoded by WP_015535365.1.
- ATP + UMP <-> ADP + UDP in the cytosol. UMP kinase (EC 2.7.4.4), encoded by pyrH [WP_015535338_1] or WP_015536298.1.
- GTP + Uridine -> GDP + H+ + UMP in the cytosol. Uridine kinase (GTP:Uridine) (EC 2.7.1.48), encoded by WP_015535365.1.
- Adenine + 5-Phospho-alpha-D-ribose 1-diphosphate -> AMP + Diphosphate in the cytosol. Adenine phosphoribosyltransferase (EC 2.4.2.8), encoded by WP_015536127.1.
- H2O + NAD+ + Xanthine -> H+ + NADH + Urate in the cytosol. Xanthine dehydrogenase (EC 1.17.1.4), encoded by WP_015535326.1.
- 5-Phospho-alpha-D-ribose 1-diphosphate + Xanthine -> Diphosphate + Xanthosine 5'-phosphate in the cytosol. Xanthine phosphoribosyltransferase (EC 2.4.2.8), encoded by WP_015536373.1.
- AMP + ATP <-> 2 ADP in the cytosol. Adenylate kinase (EC 2.7.4.3), encoded by WP_015535549.1.
- AMP + GTP <-> ADP + GDP in the cytosol. Adentylate kinase (GTP) (EC 2.7.4.4), encoded by WP_015535549.1.
- ATP -> CAMP + Diphosphate in the cytosol. Adenylate cyclase (EC 4.6.1.1), encoded by WP_015535828.1.
- CAMP + H2O -> AMP + H+ in the cytosol. 3',5'-cyclic-nucleotide phosphodiesterase (EC 3.1.4.53), encoded by WP_081459207.1.
- Adenosine + ATP -> ADP + AMP + H+ in the cytosol. Adenosine kinase (EC 2.7.1.74), encoded by WP_015535549.1.
- ATP + H+ + H2O -> ITP + Ammonium in the cytosol. ATP amine hydrolysis (spontaneous) (EC 3.5.4.18), spontaneous (no gene).
- AMP + ITP <-> ADP + IDP in the cytosol. Adentylate kinase (ITP), encoded by WP_015535549.1.
- H2O + ITP -> H+ + IMP + Diphosphate in the cytosol. Nucleoside triphosphate pyrophosphorylase (itp) (EC 3.6.1.8), encoded by WP_081459245.1.
- Cytidine + H+ + H2O -> Ammonium + Uridine in the cytosol. Cytidine deaminase (EC 3.5.4.5), encoded by PND65_RS02560 [WP_015536166_1].
- ATP + Cytidine -> ADP + CMP + H+ in the cytosol. ATP:cytidine 5'-phosphotransferase (EC 2.7.1.48), encoded by WP_015535365.1.
- Cytidine + GTP -> CMP + GDP + H+ in the cytosol. Cytidine kinase (GTP) (EC 2.7.1.48), encoded by WP_015535365.1.
- ATP + CMP <-> ADP + CDP in the cytosol. Cytidylate kinase (CMP) (EC 2.7.4.25), encoded by WP_015536298.1.
- CDP + H+ + Phosphoenolpyruvate -> CTP + Pyruvate in the cytosol. Pyruvate kinase(4) (EC 2.7.1.40), no gene assigned.
- CTP + H2O -> CMP + H+ + Diphosphate in the cytosol. Nucleoside triphosphate pyrophosphorylase (ctp) (EC 3.6.1.8), encoded by WP_015536009.1.
- CTP + Reduced thioredoxin -> DCTP + H2O + Oxidized thioredoxin in the cytosol. Ribonucleoside triphosphate reductase  CTP (EC 1.17.4.2), encoded by WP_015535425.1 or PND65_RS07255 [WP_015535963_1] or WP_081459243.1.
- DCTP + H2O -> DCMP + H+ + Diphosphate in the cytosol. Nucleoside triphosphate pyrophosphorylase (dctp) (EC 3.6.1.65), encoded by WP_015536009.1.
- ATP + DCMP <-> ADP + DCDP in the cytosol. Cytidylate kinase (dCMP) (EC 2.7.4.25), encoded by WP_015536298.1.
- ATP + DAMP <-> ADP + DADP in the cytosol. Deoxyadenylate kinase (EC 2.7.4.3), encoded by WP_015535549.1 or WP_015535911.1.
- ATP + DADP <-> ADP + DATP in the cytosol. Nucleoside-diphosphate kinase (ATP:dADP) (EC 2.7.4.6), no gene assigned.
- DATP + H+ + H2O -> DITP + Ammonium in the cytosol. DATP amine hydrolysis (spontaneous), spontaneous (no gene).
- DITP + H2O -> DIMP + H+ + Diphosphate in the cytosol. Nucleoside triphosphate pyrophosphorylase (ditp) (EC 3.6.1.66), encoded by WP_081459245.1.
- DIMP + H2O -> Deoxyinosine + Phosphate in the cytosol. 5'-nucleotidase (dIMP), no gene assigned.
- Deoxycytidine + H+ + H2O -> Deoxyuridine + Ammonium in the cytosol. Deoxycytidine deaminase (EC 3.5.4.5), encoded by PND65_RS02560 [WP_015536166_1].
- ATP + DGMP <-> ADP + DGDP in the cytosol. Deoxyguanylate kinase (dGMP:ATP) (EC 2.7.4.8), no gene assigned.
- ATP + DGDP <-> ADP + DGTP in the cytosol. Nucleoside-diphosphate kinase (ATP:dGDP) (EC 2.7.4.6), no gene assigned.
- 2 GTP -> 2 Diphosphate + Cyclic diguanosine monophosphate in the cytosol. Diguanylate cyclase, encoded by PND65_RS02990 [WP_015536235_1] or WP_015536272.1 or PND65_RS08525 [WP_015536335_1] or WP_049940552.1 or WP_081459207.1.
- GTP + H+ + H2O -> Ammonium + XTP in the cytosol. GTP amine hydrolysis (spontaneous), spontaneous (no gene).
- H2O + XTP -> H+ + Diphosphate + Xanthosine 5'-phosphate in the cytosol. Nucleoside triphosphate pyrophosphorylase (xtp) (EC 3.6.1.66), encoded by WP_081459245.1.
- H2O + 5-Phosphoguanylyl(3->5)guanosine -> 2 GMP + H+ in the cytosol. Linear diguanylate phosphodiesterase, no gene assigned.
- ATP + UDP <-> ADP + UTP in the cytosol. Nucleoside-diphosphate kinase (ATP:UDP) (EC 2.7.4.6), no gene assigned.
- Reduced thioredoxin + UTP -> DUTP + H2O + Oxidized thioredoxin in the cytosol. Ribonucleoside triphosphate reductase  UTP (EC 1.17.4.2), encoded by WP_015535425.1 or PND65_RS07255 [WP_015535963_1] or WP_081459243.1.
- DUTP + H2O -> DUMP + H+ + Diphosphate in the cytosol. DUTP diphosphatase (EC 3.6.1.23), encoded by WP_044932419.1.
- DUMP + H2O -> Deoxyuridine + Phosphate in the cytosol. 5'-nucleotidase (dUMP) (EC 3.1.3.89), encoded by PND65_RS05100 [WP_015535289_1].
- ATP + DUMP <-> ADP + DUDP in the cytosol. Uridylate kinase (dUMP) (EC 2.7.4.9), encoded by pyrH [WP_015535338_1] or tmk [WP_015535728_1] or WP_015536298.1.
- ATP + DUDP <-> ADP + DUTP in the cytosol. Nucleoside-diphosphate kinase (ATP:dUDP) (EC 2.7.4.6), no gene assigned.
- ATP + H+ + Nicotinate D-ribonucleotide <-> Deamino-NAD+ + Diphosphate in the cytosol. Nicotinate-nucleotide adenylyltransferase (EC 2.7.7.18), no gene assigned.
- ATP + Reduced thioredoxin -> DATP + H2O + Oxidized thioredoxin in the cytosol. Ribonucleoside triphosphate reductase  ATP (EC 1.17.4.2), encoded by WP_015535425.1 or PND65_RS07255 [WP_015535963_1] or WP_081459243.1.
- GTP + Reduced thioredoxin -> DGTP + H2O + Oxidized thioredoxin in the cytosol. Ribonucleoside triphosphate reductase  GTP (EC 1.17.4.2), encoded by WP_015535425.1 or PND65_RS07255 [WP_015535963_1] or WP_081459243.1.
- ATP + DTMP <-> ADP + DTDP in the cytosol. DTMP kinase (EC 2.7.4.9), encoded by tmk [WP_015535728_1].
- ATP + DTDP <-> ADP + DTTP in the cytosol. Nucleoside-diphosphate kinase (ATP:dTDP) (EC 2.7.4.6), no gene assigned.
- DTMP + H2O -> Phosphate + Thymidine in the cytosol. 5'-nucleotidase (dTMP) (EC 3.1.3.89), encoded by PND65_RS05100 [WP_015535289_1].
- ATP + Thymidine -> ADP + DTMP + H+ in the cytosol. Thymidine kinase (ATP:thymidine) (EC 2.7.1.21), no gene assigned.

Subsystem: Nucleotide Salvage Pathway